Sulfur metabolism in Pseudomonas fluorescens Q8r1 96
Subsystem of AGORA2 Pseudomonas fluorescens Q8r1 96, a genome-scale metabolic model of Pseudomonas fluorescens Q8r1 96, version 2.01. It holds 8 reactions and 15 genes.
Reactions are grouped by the subsystem they have in other AGORA2 strains.

- Menaquinol 8 + Phosphoadenosine phosphosulfate -> 2 proton + Menaquinone 8 + adenosine 3,5-bismonophosphate(4-) + Sulfite in the cytoplasm. Adenosine phosphosulfate reductase (Menaquinol) (EC 1.8.4.8), encoded by 1038923.3.3965_12.peg.
- 5 proton + 3 Nicotinamide adenine dinucleotide phosphate - reduced + Sulfite -> 3 Water + Hydrogen sulfide + 3 Nicotinamide adenine dinucleotide phosphate in the cytoplasm. sulfite reductase (NADPH2) (EC 1.8.1.2), encoded by 1038923.3.2058_14.peg or 1038923.3.2509_15.peg.
- hydrogen cyanide + thiosulfate(2-) <-> proton + Sulfite + thiocyanate in the cytoplasm. Thiosulfate Sulfurtransferase (EC 2.8.1.1), encoded by PFLQ8_RS02605. MetaNetX MNXR68599.
- ATP + GTP + Water + sulfate -> 5-adenylyl sulfate(2-) + GDP + hydrogenphosphate + Diphosphate in the cytoplasm. Sulfate adenyltransferase (EC 2.7.7.4), encoded by PFLQ8_RS04865 and PFLQ8_RS04870. MetaNetX MNXR69878.
- 2-Oxoglutarate + O2 + Taurine -> Aminoacetaldehyde + Carbon dioxide + proton + Sulfite + Succinate in the cytoplasm. Taurine dioxygenase (EC 1.14.11.17), encoded by PFLQ8_RS14195 or PFLQ8_RS27060 or PFLQ8_RS26735. MetaNetX MNXR69939.
- Reduced FMN + O2 + Taurine -> Aminoacetaldehyde + FMN + Water + proton + Sulfite in the cytoplasm. FMN-dependent monooxygenase taurine, encoded by PFLQ8_RS16970 or PFLQ8_RS01260. MetaNetX MNXR82821.
- Water + Phosphoadenosine phosphosulfate + Reduced thioredoxin -> AMP + 2 proton + hydrogenphosphate + Sulfite + Oxidized thioredoxin in the cytoplasm. AMP,sulfite:thioredoxin-disulfide oxidoreductase(adenosine-5-phosphosulfate-forming) (EC 1.8.4.10), encoded by PFLQ8_RS08745 and PFLQ8_RS08745. MetaNetX MNXR81713.
- proton + Nicotinamide adenine dinucleotide phosphate - reduced + Oxidized thioredoxin <-> Nicotinamide adenine dinucleotide phosphate + Reduced thioredoxin in the cytoplasm. Thioredoxin reductase (EC 1.8.1.9), encoded by PFLQ8_RS21180 or PFLQ8_RS10630 or PFLQ8_RS04910. MetaNetX MNXR84310.